# Biosynthesis of siderophore group nonribosomal peptides - Xanthomonas citri subsp. citri Aw12879
KEGG pathway xci01053
Organism: Xanthomonas citri subsp. citri Aw12879 (Prokaryotes > Bacteria > other Gammaproteobacteria > Xanthomonas)
The steps and any description are KEGG's general ones. This genome's genes are matched to them by orthology.
Class: Metabolism > Metabolism of terpenoids and polyketides

Reactions
- 2,3-Dihydroxybenzoate => Enterochelin. 6 ATP + 3 2,3-Dihydroxybenzoate + 3 L-Serine <=> Enterochelin + 6 AMP + 6 Diphosphate (R07644, EC 6.3.2.14). Catalysed by L-serine---[L-seryl-carrier protein] ligase: entF (XCAW_00356).
